CoA synthesis in Aeromonas hydrophila 259
Subsystem of AGORA2 Aeromonas hydrophila 259, a genome-scale metabolic model of Aeromonas hydrophila 259, version 2.01. It holds 12 reactions and 9 genes.

- apoprotein + CoA → acyl carrier protein + H+ + adenosine 3,5-bismonophosphate(4-) in the cytosol. acyl-carrier protein synthase (EC 2.7.8.7), no gene assigned.
- ATP + pantetheine ⇌ ADP + H+ + Pantetheine 4-phosphate in the cytosol. ATP:Pantothenate 4-Phosphotransferase (EC 2.7.1.33), encoded by 1268079.3.3293_7.peg.
- ATP + H+ + Pantetheine 4-phosphate → Dephospho-CoA + Diphosphate in the cytosol. Phosphopantetheine Adenylyltransferase (Ec 2.7.7.3), encoded by 1268079.3.4216_15.peg.
- ATP + Dephospho-CoA → ADP + CoA + H+ in the cytosol. Dephospho Coenzyme A Kinase (EC 2.7.1.24), encoded by 1268079.3.2100_12.peg.
- 2-Dehydropantoate ⇌ 3-methyl-2-oxobutanoate + formaldehyde in the cytosol. 2 dehydropantoate formaldehyde lyase 3 methyl 2 oxobutanoate forming, encoded by F882_RS0117415.
- 3-methyl-2-oxobutanoate + H2O + 5,10-Methylenetetrahydrofolate → 2-Dehydropantoate + 5,6,7,8-Tetrahydrofolate in the cytosol. 3-methyl-2-oxobutanoate hydroxymethyltransferase (EC 2.1.2.11), encoded by 1268079.3.3763.peg.
- 2-Dehydropantoate + H+ + NADPH → NADP+ + (R)-Pantoate in the cytosol. 2-dehydropantoate 2-reductase (EC 1.1.1.169), encoded by 1268079.3.456.peg.
- beta-alanine + ATP + (R)-Pantoate → AMP + H+ + (R)-Pantothenate + Diphosphate in the cytosol. pantothenate synthase (EC 6.3.2.1), encoded by 1268079.3.3764.peg.
- ATP + (R)-Pantothenate → D-4-Phosphopantothenate + ADP + H+ in the cytosol. Pantothenate Kinase (EC 2.7.1.33), encoded by 1268079.3.3293_7.peg.
- D-4-Phosphopantothenate + ATP + L-cysteine → N-((R)-4-Phosphopantothenoyl)-L-cysteine + AMP + H+ + Diphosphate in the cytosol. Phosphopantothenate-Cysteine Ligase (EC 6.3.2.-, 6.3.2.5), encoded by F882_RS0121530.
- N-((R)-4-Phosphopantothenoyl)-L-cysteine + H+ → CO2 + Pantetheine 4-phosphate in the cytosol. Phosphopantothenoylcysteine Decarboxylase (EC 4.1.1.36), encoded by 1268079.3.4222.peg.
- D-4-Phosphopantothenate + CTP + L-cysteine → N-((R)-4-Phosphopantothenoyl)-L-cysteine + CMP + H+ + Diphosphate in the cytosol. (R)-4-Phosphopantothenate:L-Cysteine Ligase Ec:6.3.2.5, encoded by 1268079.3.4222.peg.